One subsystem of filtered-Reactions.tbl (DriesClose/Validation-PaRMMoSaHN), a genome-scale metabolic model of an organism or community that the file does not name: 7 reactions and 7 genes.

1. chorismate pyruvate-lyase (amino-accepting; anthranilate-forming), EC 4.1.3.27
   NH3 + Chorismate -> H2O + H+ + Pyruvate + Anthranilate  (cytosol)
   Genes: MAHDIM_07495 and MAHDIM_07980

2. N-(5-Phospho-D-ribosyl)anthranilate:pyrophosphate phosphoribosyl-transferase, EC 2.4.2.18
   PRPP + Anthranilate -> PPi + H+ + N-5-phosphoribosyl-anthranilate  (cytosol)
   Genes: MAHDIM_07970 or MAHDIM_07975

3. Chorismate pyruvate-lyase (amino-accepting), EC 4.1.3.27
   L-Glutamine + Chorismate -> H+ + Pyruvate + L-Glutamate + Anthranilate  (cytosol)
   Genes: MAHDIM_07495 and MAHDIM_07980

4. 1-(2-Carboxyphenylamino)-1-deoxy-D-ribulose-5-phosphate carboxy-lyase(cyclizing), EC 4.1.1.48
   H+ + 1-(2-carboxyphenylamino)-1-deoxyribulose 5-phosphate -> H2O + CO2 + Indoleglycerol phosphate  (cytosol)
   Genes: MAHDIM_07965

5. (1S,2R)-1-C-(indol-3-yl)glycerol 3-phosphate D-glyceraldehyde-3-phosphate-lyase, EC 4.2.1.20
   Indoleglycerol phosphate <-> indol + Glyceraldehyde3-phosphate  (cytosol)
   Genes: MAHDIM_07945 and MAHDIM_07950

6. L-serine hydro-lyase (adding indole; L-tryptophan-forming), EC 4.2.1.20
   L-Serine + indol -> H2O + L-Tryptophan  (cytosol)
   Genes: MAHDIM_07945 and MAHDIM_07950

7. L-serine hydro-lyase [adding 1-C-(indol-3-yl)glycerol 3-phosphate; L-tryptophan and glyceraldehyde-3-phosphate-forming], EC 4.2.1.20
   L-Serine + Indoleglycerol phosphate -> H2O + L-Tryptophan + Glyceraldehyde3-phosphate  (cytosol)
   Genes: MAHDIM_07945 and MAHDIM_07950

Subsystem: TRPSYN-PWY2